One subsystem of AGORA2 Staphylococcus aureus M0455, a genome-scale metabolic model of Staphylococcus aureus M0455, version 2.01: 3 reactions and 1 gene.

1. Myo-Inositol 1-Phosphatase, EC 3.1.3.25
   H2O + 1D-myo-inositol 1-phosphate(2-) -> myo-inositol + phosphate  (cytosol)
   Genes: B964_RS06545
   Rhea 27673; KEGG R01185; MetaNetX MNXR101570

2. Myo-Inositol 3-Phosphatase, EC 3.1.3.25
   H2O + 1D-myo-inositol 3-phosphate(2-) -> myo-inositol + phosphate  (cytosol)
   Genes: B964_RS06545
   Rhea 30742; KEGG R01187; MetaNetX MNXR101574

3. Myo-Inositol 4-Phosphatase, EC 3.1.3.25
   H2O + 1D-myo-inositol 4-phosphate(2-) -> myo-inositol + phosphate  (cytosol)
   Genes: B964_RS06545
   Rhea 30738; KEGG R01186; MetaNetX MNXR101579

Subsystem: Inositol phosphate metabolism